N-acetylglucosamine degradation I in an organism or community that the file does not name
Subsystem of GCA_010120595.1 (dienerlab/2026_strain_course), a genome-scale metabolic model of an organism or community that the file does not name. It holds 4 reactions and 2 genes.

1. N-Acetyl-D-glucosamine-6-phosphate amidohydrolase, EC 3.5.1.25
   H2O + N-Acetyl-D-glucosamine 6-phosphate -> Acetate + D-Glucosamine phosphate  (cytosol)
   Genes: CP038020_1_979

2. N-Acetyl-D-galactosamine 6-phosphate amidohydrolase, EC 3.5.1.25
   H2O + N-Acetyl-D-galactosamine 6-phosphate <-> Acetate + D-Galactosamine 6-phosphate  (cytosol)
   Genes: CP038020_1_979

3. D-glucosamine-6-phosphate aminohydrolase (ketol isomerizing), EC 3.5.99.6
   H2O + D-Glucosamine phosphate -> NH3 + D-fructose-6-phosphate  (cytosol)
   Genes: CP038020_1_1059

4. D-glucosamine-6-phosphate aminohydrolase (ketol isomerizing), EC 3.5.99.6
   H2O + D-Glucosamine phosphate -> NH3 + 6-O-phosphonato-beta-D-fructofuranose  (cytosol)
   Genes: CP038020_1_1059

Genes: CP038020_1_1059, CP038020_1_979